Metabolic pathways - Enterobacter hormaechei subsp. hoffmannii ECNIH3 (part 2 of 10)
KEGG pathway ecla01100
Organism: Enterobacter hormaechei subsp. hoffmannii ECNIH3 (Prokaryotes > Bacteria > Enterobacteria > Enterobacter)
Genes are placed on KEGG's reference pathway by orthology. The organism may not use every step.

De novo purine biosynthesis, PRPP + glutamine => IMP (module M00048, complete in this genome)
3) 5'-Phosphoribosylglycinamide <=> 5'-Phosphoribosyl-N-formylglycinamide. 10-Formyltetrahydrofolate + 5'-Phosphoribosylglycinamide <=> Tetrahydrofolate + 5'-Phosphoribosyl-N-formylglycinamide (R04325, EC 2.1.2.2). Catalysed by phosphoribosylglycinamide formyltransferase 1: purN (ECNIH3_15715). Alternatively: Formate + ATP + 5'-Phosphoribosylglycinamide <=> ADP + Orthophosphate + 5'-Phosphoribosyl-N-formylglycinamide (R06974, EC 6.3.1.21). Catalysed by phosphoribosylglycinamide formyltransferase 2: ECNIH3_12925.
4) 5'-Phosphoribosyl-N-formylglycinamide <=> 2-(Formamido)-N1-(5'-phosphoribosyl)acetamidine. ATP + 5'-Phosphoribosyl-N-formylglycinamide + L-Glutamine + H2O <=> ADP + Orthophosphate + 2-(Formamido)-N1-(5'-phosphoribosyl)acetamidine + L-Glutamate (R04463, EC 6.3.5.3). Catalysed by phosphoribosylformylglycinamidine synthase: ECNIH3_16030.
5) 2-(Formamido)-N1-(5'-phosphoribosyl)acetamidine <=> Aminoimidazole ribotide. ATP + 2-(Formamido)-N1-(5'-phosphoribosyl)acetamidine <=> ADP + Orthophosphate + Aminoimidazole ribotide (R04208, EC 6.3.3.1). Catalysed by phosphoribosylformylglycinamidine cyclo-ligase: ECNIH3_15710.
6) Aminoimidazole ribotide <=> 5-Carboxyamino-1-(5-phospho-D-ribosyl)imidazole. ATP + Aminoimidazole ribotide + HCO3- <=> ADP + Orthophosphate + 5-Carboxyamino-1-(5-phospho-D-ribosyl)imidazole (R07404, EC 6.3.4.18). Catalysed by 5-(carboxyamino)imidazole ribonucleotide synthase: ECNIH3_05360.
7) 5-Carboxyamino-1-(5-phospho-D-ribosyl)imidazole <=> 1-(5-Phospho-D-ribosyl)-5-amino-4-imidazolecarboxylate (R07405, EC 5.4.99.18). Catalysed by 5-(carboxyamino)imidazole ribonucleotide mutase: purE (ECNIH3_05365).
8) 1-(5-Phospho-D-ribosyl)-5-amino-4-imidazolecarboxylate <=> 1-(5'-Phosphoribosyl)-5-amino-4-(N-succinocarboxamide)-imidazole. ATP + 1-(5-Phospho-D-ribosyl)-5-amino-4-imidazolecarboxylate + L-Aspartate <=> ADP + Orthophosphate + 1-(5'-Phosphoribosyl)-5-amino-4-(N-succinocarboxamide)-imidazole (R04591, EC 6.3.2.6). Catalysed by phosphoribosylaminoimidazole-succinocarboxamide synthase: ECNIH3_15630.
9) 1-(5'-Phosphoribosyl)-5-amino-4-(N-succinocarboxamide)-imidazole <=> 1-(5'-Phosphoribosyl)-5-amino-4-imidazolecarboxamide. 1-(5'-Phosphoribosyl)-5-amino-4-(N-succinocarboxamide)-imidazole <=> Fumarate + 1-(5'-Phosphoribosyl)-5-amino-4-imidazolecarboxamide (R04559, EC 4.3.2.2). Catalysed by adenylosuccinate lyase: ECNIH3_08440.
10) 1-(5'-Phosphoribosyl)-5-amino-4-imidazolecarboxamide <=> 1-(5'-Phosphoribosyl)-5-formamido-4-imidazolecarboxamide. 10-Formyltetrahydrofolate + 1-(5'-Phosphoribosyl)-5-amino-4-imidazolecarboxamide <=> Tetrahydrofolate + 1-(5'-Phosphoribosyl)-5-formamido-4-imidazolecarboxamide (R04560, EC 2.1.2.3). Catalysed by phosphoribosylaminoimidazolecarboxamide formyltransferase / IMP cyclohydrolase: purH (ECNIH3_01510).
11) 1-(5'-Phosphoribosyl)-5-formamido-4-imidazolecarboxamide <=> IMP. IMP + H2O <=> 1-(5'-Phosphoribosyl)-5-formamido-4-imidazolecarboxamide (R01127, EC 3.5.4.10). Catalysed by phosphoribosylaminoimidazolecarboxamide formyltransferase / IMP cyclohydrolase: purH.

Pentose phosphate pathway (Pentose phosphate cycle) (module M00004, complete in this genome)
1) beta-D-Glucose 6-phosphate <=> D-Glucono-1,5-lactone 6-phosphate. beta-D-Glucose 6-phosphate + NADP+ <=> D-Glucono-1,5-lactone 6-phosphate + NADPH + H+ (R02736, EC 1.1.1.363, 1.1.1.49). Catalysed by glucose-6-phosphate 1-dehydrogenase: ECNIH3_12965. Alternatively: beta-D-Glucose 6-phosphate + NAD+ <=> D-Glucono-1,5-lactone 6-phosphate + NADH + H+ (R10907, EC 1.1.1.363). Catalysed by glucose-6-phosphate 1-dehydrogenase: ECNIH3_12965.
2) D-Glucono-1,5-lactone 6-phosphate <=> 6-Phospho-D-gluconate. D-Glucono-1,5-lactone 6-phosphate + H2O <=> 6-Phospho-D-gluconate (R02035, EC 3.1.1.31). Catalysed by 6-phosphogluconolactonase: ECNIH3_02600, ECNIH3_06600.
3) 6-Phospho-D-gluconate <=> D-Ribulose 5-phosphate. 6-Phospho-D-gluconate + NADP+ <=> D-Ribulose 5-phosphate + CO2 + NADPH + H+ (R01528, EC 1.1.1.44). Catalysed by 6-phosphogluconate dehydrogenase: ECNIH3_14020. Alternatively: 6-Phospho-D-gluconate + NAD+ <=> D-Ribulose 5-phosphate + CO2 + NADH + H+ (R10221, EC 1.1.1.343). Catalysed by 6-phosphogluconate dehydrogenase: ECNIH3_14020.
4) D-Ribulose 5-phosphate <=> D-Xylulose 5-phosphate (R01529, EC 5.1.3.1). Catalysed by ribulose-phosphate 3-epimerase: ECNIH3_20350.
5) From the product of step 3: D-Ribulose 5-phosphate <=> D-Ribose 5-phosphate. D-Ribose 5-phosphate <=> D-Ribulose 5-phosphate (R01056, EC 5.3.1.6). Catalysed by ribose 5-phosphate isomerase A: ECNIH3_17865.
6) D-Ribose 5-phosphate + D-Xylulose 5-phosphate <=> Sedoheptulose 7-phosphate + D-Glyceraldehyde 3-phosphate. Sedoheptulose 7-phosphate + D-Glyceraldehyde 3-phosphate <=> D-Ribose 5-phosphate + D-Xylulose 5-phosphate (R01641, EC 2.2.1.1). Catalysed by transketolase: ECNIH3_15100, ECNIH3_15105, ECNIH3_15565, ECNIH3_17935.
7) Sedoheptulose 7-phosphate + D-Glyceraldehyde 3-phosphate <=> D-Erythrose 4-phosphate + D-Fructose 6-phosphate (R08575, EC 2.2.1.2). Catalysed by transaldolase: ECNIH3_03360, ECNIH3_15560.
8) D-Erythrose 4-phosphate + D-Xylulose 5-phosphate <=> D-Fructose 6-phosphate + D-Glyceraldehyde 3-phosphate. D-Fructose 6-phosphate + D-Glyceraldehyde 3-phosphate <=> D-Erythrose 4-phosphate + D-Xylulose 5-phosphate (R01067, EC 2.2.1.1). Catalysed by transketolase: ECNIH3_15100, ECNIH3_15105, ECNIH3_15565, ECNIH3_17935.
9) D-Fructose 6-phosphate <=> alpha-D-Glucose 6-phosphate. alpha-D-Glucose 6-phosphate <=> D-Fructose 6-phosphate (R13199, EC 5.3.1.9). Catalysed by glucose-6-phosphate isomerase: pgi (ECNIH3_01595).
10) alpha-D-Glucose 6-phosphate <=> beta-D-Glucose 6-phosphate (R02739, EC 5.1.3.15, 5.3.1.9). Catalysed by glucose-6-phosphate 1-epimerase: ECNIH3_08580; glucose-6-phosphate isomerase: pgi.

Valine/isoleucine biosynthesis, pyruvate => valine / 2-oxobutanoate => isoleucine (module M00019, complete in this genome)
1) Pyruvate <=> (S)-2-Acetolactate. (S)-2-Acetolactate + CO2 <=> 2 Pyruvate (R00226, EC 2.2.1.6). Catalysed by acetolactate synthase I/II/III large subunit: ECNIH3_00375, ECNIH3_03605, ECNIH3_05680, ECNIH3_17945, ECNIH3_21370; acetolactate synthase I/III small subunit: ECNIH3_00380, ilvH (ECNIH3_03610); acetolactate synthase II small subunit: ilvM (ECNIH3_21365).
2) (S)-2-Acetolactate <=> 3-Hydroxy-3-methyl-2-oxobutanoic acid (R05071, EC 1.1.1.86). Catalysed by ketol-acid reductoisomerase: ECNIH3_21340.
3) 3-Hydroxy-3-methyl-2-oxobutanoic acid => (R)-2,3-Dihydroxy-3-methylbutanoate. (R)-2,3-Dihydroxy-3-methylbutanoate + NADP+ <=> 3-Hydroxy-3-methyl-2-oxobutanoic acid + NADPH + H+ (R04440, EC 1.1.1.86). Catalysed by ketol-acid reductoisomerase: ECNIH3_21340.
* Alternative to steps 2-3: (S)-2-Acetolactate => (R)-2,3-Dihydroxy-3-methylbutanoate. (R)-2,3-Dihydroxy-3-methylbutanoate + NADP+ <=> (S)-2-Acetolactate + NADPH + H+ (R04439, EC 1.1.1.86). Catalysed by ketol-acid reductoisomerase: ECNIH3_21340.
4) (R)-2,3-Dihydroxy-3-methylbutanoate <=> 3-Methyl-2-oxobutanoic acid. (R)-2,3-Dihydroxy-3-methylbutanoate <=> 3-Methyl-2-oxobutanoic acid + H2O (R04441, EC 4.2.1.9). Catalysed by dihydroxy-acid dehydratase: ECNIH3_21355.
5) 3-Methyl-2-oxobutanoic acid <=> L-Valine. L-Valine + 2-Oxoglutarate <=> 3-Methyl-2-oxobutanoic acid + L-Glutamate (R01214, EC 2.6.1.42). Catalysed by branched-chain amino acid aminotransferase: ECNIH3_21360.
6) New starting compound: 2-Oxobutanoate <=> (S)-2-Aceto-2-hydroxybutanoate. Pyruvate + 2-Oxobutanoate <=> (S)-2-Aceto-2-hydroxybutanoate + CO2 (R08648, EC 2.2.1.6). Catalysed by acetolactate synthase I/II/III large subunit: ECNIH3_00375, ECNIH3_03605, ECNIH3_05680, ECNIH3_17945, ECNIH3_21370; acetolactate synthase I/III small subunit: ECNIH3_00380, ilvH; acetolactate synthase II small subunit: ilvM.
7) (S)-2-Aceto-2-hydroxybutanoate <=> (R)-3-Hydroxy-3-methyl-2-oxopentanoate (R05069, EC 1.1.1.86). Catalysed by ketol-acid reductoisomerase: ECNIH3_21340.
8) (R)-3-Hydroxy-3-methyl-2-oxopentanoate => (R)-2,3-Dihydroxy-3-methylpentanoate. (R)-2,3-Dihydroxy-3-methylpentanoate + NADP+ <=> (R)-3-Hydroxy-3-methyl-2-oxopentanoate + NADPH + H+ (R05068, EC 1.1.1.86). Catalysed by ketol-acid reductoisomerase: ECNIH3_21340.
9) (R)-2,3-Dihydroxy-3-methylpentanoate <=> (S)-3-Methyl-2-oxopentanoic acid. (R)-2,3-Dihydroxy-3-methylpentanoate <=> (S)-3-Methyl-2-oxopentanoic acid + H2O (R05070, EC 4.2.1.9). Catalysed by dihydroxy-acid dehydratase: ECNIH3_21355.
10) (S)-3-Methyl-2-oxopentanoic acid <=> L-Isoleucine. L-Isoleucine + 2-Oxoglutarate <=> (S)-3-Methyl-2-oxopentanoic acid + L-Glutamate (R02199, EC 2.6.1.42). Catalysed by branched-chain amino acid aminotransferase: ECNIH3_21360.

Methionine salvage pathway (module M00034, complete in this genome)
1) L-Methionine <=> S-Adenosyl-L-methionine. Orthophosphate + Diphosphate + S-Adenosyl-L-methionine <=> ATP + L-Methionine + H2O (R00177, EC 2.5.1.6). Catalysed by S-adenosylmethionine synthetase: ECNIH3_18025.
2) S-Adenosyl-L-methionine <=> S-Adenosylmethioninamine. S-Adenosyl-L-methionine + H+ <=> S-Adenosylmethioninamine + CO2 (R00178, EC 4.1.1.50). Catalysed by S-adenosylmethionine decarboxylase: ECNIH3_03820.
3) S-Adenosylmethioninamine <=> 5'-Methylthioadenosine. S-Adenosylmethioninamine + Putrescine <=> 5'-Methylthioadenosine + Spermidine (R01920, EC 2.5.1.16). Catalysed by spermidine synthase: ECNIH3_03825.
4) 5'-Methylthioadenosine <=> 5-Methylthio-D-ribose. 5'-Methylthioadenosine + H2O <=> Adenine + 5-Methylthio-D-ribose (R01401, EC 3.2.2.9). Catalysed by adenosylhomocysteine nucleosidase: ECNIH3_04010.
5) 5-Methylthio-D-ribose <=> S-Methyl-5-thio-D-ribose 1-phosphate. ATP + 5-Methylthio-D-ribose <=> ADP + S-Methyl-5-thio-D-ribose 1-phosphate (R04143, EC 2.7.1.100). Catalysed by 5-methylthioribose kinase: ECNIH3_05905.
* Alternative to steps 4-5: 5'-Methylthioadenosine <=> S-Methyl-5-thio-D-ribose 1-phosphate. 5'-Methylthioadenosine + Orthophosphate <=> Adenine + S-Methyl-5-thio-D-ribose 1-phosphate (R01402, EC 2.4.2.28). Catalysed by purine-nucleoside/S-methyl-5'-thioadenosine phosphorylase / adenosine deaminase: ECNIH3_16270.
6) S-Methyl-5-thio-D-ribose 1-phosphate <=> S-Methyl-5-thio-D-ribulose 1-phosphate (R04420, EC 5.3.1.23). Catalysed by methylthioribose-1-phosphate isomerase: ECNIH3_05910.
7) S-Methyl-5-thio-D-ribulose 1-phosphate <=> 2,3-Diketo-5-methylthiopentyl-1-phosphate. S-Methyl-5-thio-D-ribulose 1-phosphate <=> 2,3-Diketo-5-methylthiopentyl-1-phosphate + H2O (R07392, EC 4.2.1.109). Catalysed by methylthioribulose-1-phosphate dehydratase: ECNIH3_05940.
8) 2,3-Diketo-5-methylthiopentyl-1-phosphate <=> 2-Hydroxy-3-keto-5-methylthiopentenyl-1-phosphate. Reaction R07393. No gene is listed for this step.
9) 2-Hydroxy-3-keto-5-methylthiopentenyl-1-phosphate <=> 1,2-Dihydroxy-5-(methylthio)pent-1-en-3-one. Reaction R07394. No gene is listed for this step.
* Alternative to steps 8-9: 2,3-Diketo-5-methylthiopentyl-1-phosphate <=> 1,2-Dihydroxy-5-(methylthio)pent-1-en-3-one. 2,3-Diketo-5-methylthiopentyl-1-phosphate + H2O <=> 1,2-Dihydroxy-5-(methylthio)pent-1-en-3-one + Orthophosphate (R07395, EC 3.1.3.77). Catalysed by enolase-phosphatase E1: ECNIH3_05935.
10) 1,2-Dihydroxy-5-(methylthio)pent-1-en-3-one <=> 4-Methylthio-2-oxobutanoic acid. 1,2-Dihydroxy-5-(methylthio)pent-1-en-3-one + Oxygen <=> 4-Methylthio-2-oxobutanoic acid + Formate (R07364, EC 1.13.11.54). Catalysed by 1,2-dihydroxy-3-keto-5-methylthiopentene dioxygenase: ECNIH3_05930.
11) 4-Methylthio-2-oxobutanoic acid <=> L-Methionine. 4-Methylthio-2-oxobutanoic acid + L-Glutamate <=> L-Methionine + 2-Oxoglutarate (R07396, EC 2.6.1.57). Catalysed by aromatic-amino-acid transaminase: ECNIH3_01740.

Heme biosynthesis, plants and bacteria, glutamate => heme (module M00121, complete in this genome)
1) L-Glutamate <=> L-Glutamyl-tRNA(Glu). tRNA(Glu) + L-Glutamate + ATP <=> L-Glutamyl-tRNA(Glu) + Diphosphate + AMP (R05578, EC 6.1.1.17). Catalysed by glutamyl-tRNA synthetase: gltX (ECNIH3_15415).
2) L-Glutamyl-tRNA(Glu) <=> (S)-4-Amino-5-oxopentanoate. L-Glutamyl-tRNA(Glu) + NADPH + H+ <=> (S)-4-Amino-5-oxopentanoate + tRNA(Glu) + NADP+ (R04109, EC 1.2.1.70). Catalysed by glutamyl-tRNA reductase: hemA (ECNIH3_12145).
3) (S)-4-Amino-5-oxopentanoate <=> 5-Aminolevulinate. 5-Aminolevulinate <=> (S)-4-Amino-5-oxopentanoate (R02272, EC 5.4.3.8). Catalysed by glutamate-1-semialdehyde 2,1-aminomutase: ECNIH3_03985.
4) 5-Aminolevulinate <=> Porphobilinogen. 2 5-Aminolevulinate <=> Porphobilinogen + 2 H2O (R00036, EC 4.2.1.24). Catalysed by porphobilinogen synthase: ECNIH3_04645.
5) Porphobilinogen <=> Hydroxymethylbilane. 4 Porphobilinogen + H2O <=> Hydroxymethylbilane + 4 Ammonia (R00084, EC 2.5.1.61). Catalysed by hydroxymethylbilane synthase: hemC (ECNIH3_01080).
6) Hydroxymethylbilane <=> Uroporphyrinogen III. Hydroxymethylbilane <=> Uroporphyrinogen III + H2O (R03165, EC 4.2.1.75). Catalysed by uroporphyrinogen-III synthase: hemD (ECNIH3_01075).
7) Uroporphyrinogen III <=> Coproporphyrinogen III. Uroporphyrinogen III <=> Coproporphyrinogen III + 4 CO2 (R03197, EC 4.1.1.37). Catalysed by uroporphyrinogen decarboxylase: hemE (ECNIH3_01480).
8) Coproporphyrinogen III <=> Protoporphyrinogen IX. Coproporphyrinogen III + Oxygen <=> Protoporphyrinogen IX + 2 CO2 + 2 H2O (R03220, EC 1.3.3.3). Catalysed by coproporphyrinogen III oxidase: ECNIH3_15550. Alternatively: Coproporphyrinogen III + 2 S-Adenosyl-L-methionine <=> Protoporphyrinogen IX + 2 CO2 + 2 L-Methionine + 2 5'-Deoxyadenosine (R06895, EC 1.3.98.3). Catalysed by oxygen-independent coproporphyrinogen III oxidase: ECNIH3_21890.
9) Protoporphyrinogen IX <=> Protoporphyrin. Protoporphyrinogen IX + 3 Quinone <=> Protoporphyrin + 3 Hydroquinone (R09489, EC 1.3.5.3). Catalysed by menaquinone-dependent protoporphyrinogen oxidase: hemG (ECNIH3_21090).
10) Protoporphyrin <=> Heme. Protoporphyrin + Fe2+ <=> Heme + 2 H+ (R00310, EC 4.98.1.1). Catalysed by protoporphyrin/coproporphyrin ferrochelatase: ECNIH3_05255.

Histidine biosynthesis, PRPP => histidine (module M00026, complete in this genome)
1) 5-Phospho-alpha-D-ribose 1-diphosphate <=> 1-(5-Phospho-D-ribosyl)-ATP. 1-(5-Phospho-D-ribosyl)-ATP + Diphosphate <=> ATP + 5-Phospho-alpha-D-ribose 1-diphosphate (R01071, EC 2.4.2.17). Catalysed by ATP phosphoribosyltransferase: hisG (ECNIH3_13965).
2) 1-(5-Phospho-D-ribosyl)-ATP <=> Phosphoribosyl-AMP. 1-(5-Phospho-D-ribosyl)-ATP + H2O <=> Phosphoribosyl-AMP + Diphosphate (R04035, EC 3.6.1.31). Catalysed by phosphoribosyl-AMP cyclohydrolase / phosphoribosyl-ATP pyrophosphohydrolase: ECNIH3_14000.
3) Phosphoribosyl-AMP <=> 5-(5-Phospho-D-ribosylaminoformimino)-1-(5-phosphoribosyl)-imidazole-4-carboxamide. Phosphoribosyl-AMP + H2O <=> 5-(5-Phospho-D-ribosylaminoformimino)-1-(5-phosphoribosyl)-imidazole-4-carboxamide (R04037, EC 3.5.4.19). Catalysed by phosphoribosyl-AMP cyclohydrolase / phosphoribosyl-ATP pyrophosphohydrolase: ECNIH3_14000.
4) 5-(5-Phospho-D-ribosylaminoformimino)-1-(5-phosphoribosyl)-imidazole-4-carboxamide <=> N-(5'-Phospho-D-1'-ribulosylformimino)-5-amino-1-(5''-phospho-D-ribosyl)-4-imidazolecarboxamide (R04640, EC 5.3.1.16). Catalysed by phosphoribosylformimino-5-aminoimidazole carboxamide ribotide isomerase: ECNIH3_13990.
5) N-(5'-Phospho-D-1'-ribulosylformimino)-5-amino-1-(5''-phospho-D-ribosyl)-4-imidazolecarboxamide <=> D-erythro-1-(Imidazol-4-yl)glycerol 3-phosphate. N-(5'-Phospho-D-1'-ribulosylformimino)-5-amino-1-(5''-phospho-D-ribosyl)-4-imidazolecarboxamide + L-Glutamine <=> D-erythro-1-(Imidazol-4-yl)glycerol 3-phosphate + 1-(5'-Phosphoribosyl)-5-amino-4-imidazolecarboxamide + L-Glutamate (R04558, EC 4.3.2.10). Catalysed by imidazole glycerol-phosphate synthase subunit HisF: ECNIH3_13995; imidazole glycerol-phosphate synthase subunit HisH: hisH (ECNIH3_13985).
6) D-erythro-1-(Imidazol-4-yl)glycerol 3-phosphate <=> 3-(Imidazol-4-yl)-2-oxopropyl phosphate. D-erythro-1-(Imidazol-4-yl)glycerol 3-phosphate <=> 3-(Imidazol-4-yl)-2-oxopropyl phosphate + H2O (R03457, EC 4.2.1.19). Catalysed by imidazoleglycerol-phosphate dehydratase / histidinol-phosphatase: ECNIH3_13980.
7) 3-(Imidazol-4-yl)-2-oxopropyl phosphate <=> L-Histidinol phosphate. L-Histidinol phosphate + 2-Oxoglutarate <=> 3-(Imidazol-4-yl)-2-oxopropyl phosphate + L-Glutamate (R03243, EC 2.6.1.9). Catalysed by histidinol-phosphate aminotransferase: ECNIH3_13975.
8) L-Histidinol phosphate <=> L-Histidinol. L-Histidinol phosphate + H2O <=> L-Histidinol + Orthophosphate (R03013, EC 3.1.3.15). Catalysed by imidazoleglycerol-phosphate dehydratase / histidinol-phosphatase: ECNIH3_13980.
9) L-Histidinol <=> L-Histidinal. L-Histidinol + NAD+ <=> L-Histidinal + NADH + H+ (R03012, EC 1.1.1.23). Catalysed by histidinol dehydrogenase: hisD (ECNIH3_13970).
10) L-Histidinal <=> L-Histidine. L-Histidinal + H2O + NAD+ <=> L-Histidine + NADH + H+ (R01163, EC 1.1.1.23). Catalysed by histidinol dehydrogenase: hisD.

KDO2-lipid A biosynthesis, Raetz pathway, LpxL-LpxM type (module M00060, complete in this genome)
1) UDP-N-acetyl-alpha-D-glucosamine <=> UDP-3-O-(3-hydroxytetradecanoyl)-N-acetylglucosamine. (3R)-3-Hydroxytetradecanoyl-[acyl-carrier protein] + UDP-N-acetyl-alpha-D-glucosamine <=> Acyl-carrier protein + UDP-3-O-(3-hydroxytetradecanoyl)-N-acetylglucosamine (R04567, EC 2.3.1.129). Catalysed by UDP-N-acetylglucosamine acyltransferase: ECNIH3_04110.
2) UDP-3-O-(3-hydroxytetradecanoyl)-N-acetylglucosamine <=> UDP-3-O-(3-hydroxytetradecanoyl)-D-glucosamine. UDP-3-O-(3-hydroxytetradecanoyl)-N-acetylglucosamine + H2O <=> UDP-3-O-(3-hydroxytetradecanoyl)-D-glucosamine + Acetate (R04587, EC 3.5.1.108). Catalysed by UDP-3-O-[3-hydroxymyristoyl] N-acetylglucosamine deacetylase: lpxC (ECNIH3_03695).
3) UDP-3-O-(3-hydroxytetradecanoyl)-D-glucosamine <=> UDP-2,3-bis(3-hydroxytetradecanoyl)glucosamine. UDP-3-O-(3-hydroxytetradecanoyl)-D-glucosamine + (3R)-3-Hydroxytetradecanoyl-[acyl-carrier protein] <=> UDP-2,3-bis(3-hydroxytetradecanoyl)glucosamine + Acyl-carrier protein (R04550, EC 2.3.1.191). Catalysed by UDP-3-O-[3-hydroxymyristoyl] glucosamine N-acyltransferase: lpxD (ECNIH3_04100).
4) UDP-2,3-bis(3-hydroxytetradecanoyl)glucosamine <=> Lipid X. UDP-2,3-bis(3-hydroxytetradecanoyl)glucosamine + H2O <=> UMP + Lipid X (R04549, EC 3.6.1.54). Catalysed by UDP-2,3-diacylglucosamine hydrolase: ECNIH3_05370.
5) UDP-2,3-bis(3-hydroxytetradecanoyl)glucosamine + Lipid X <=> Lipid A disaccharide. UDP-2,3-bis(3-hydroxytetradecanoyl)glucosamine + Lipid X <=> UDP + Lipid A disaccharide (R04606, EC 2.4.1.182). Catalysed by lipid-A-disaccharide synthase: lpxB (ECNIH3_04115).
6) Lipid A disaccharide <=> 2,3,2'3'-Tetrakis(3-hydroxytetradecanoyl)-D-glucosaminyl-1,6-beta-D-glucosamine 1,4'-bisphosphate. ATP + Lipid A disaccharide <=> ADP + 2,3,2'3'-Tetrakis(3-hydroxytetradecanoyl)-D-glucosaminyl-1,6-beta-D-glucosamine 1,4'-bisphosphate (R04657, EC 2.7.1.130). Catalysed by tetraacyldisaccharide 4'-kinase: lpxK (ECNIH3_07515).
7) 2,3,2'3'-Tetrakis(3-hydroxytetradecanoyl)-D-glucosaminyl-1,6-beta-D-glucosamine 1,4'-bisphosphate <=> 3-Deoxy-D-manno-octulosonyl-lipid IV(A). 2,3,2'3'-Tetrakis(3-hydroxytetradecanoyl)-D-glucosaminyl-1,6-beta-D-glucosamine 1,4'-bisphosphate + CMP-3-deoxy-D-manno-octulosonate <=> 3-Deoxy-D-manno-octulosonyl-lipid IV(A) + CMP (R04658, EC 2.4.99.12). Catalysed by 3-deoxy-D-manno-octulosonic-acid transferase: ECNIH3_00835.
8) 3-Deoxy-D-manno-octulosonyl-lipid IV(A) <=> KDO2-lipid IVA. 3-Deoxy-D-manno-octulosonyl-lipid IV(A) + CMP-3-deoxy-D-manno-octulosonate <=> KDO2-lipid IVA + CMP (R05074, EC 2.4.99.13). Catalysed by 3-deoxy-D-manno-octulosonic-acid transferase: ECNIH3_00835.
9) KDO2-lipid IVA <=> Lauroyl-KDO2-lipid IV(A). Dodecanoyl-[acyl-carrier protein] + KDO2-lipid IVA <=> Lauroyl-KDO2-lipid IV(A) + Acyl-carrier protein (R05146, EC 2.3.1.241). Catalysed by Kdo2-lipid IVA lauroyltransferase/acyltransferase: ECNIH3_08050, ECNIH3_11120.
10) Lauroyl-KDO2-lipid IV(A) <=> KDO2-lipid A. Tetradecanoyl-[acp] + Lauroyl-KDO2-lipid IV(A) <=> KDO2-lipid A + Acyl-carrier protein (R05075, EC 2.3.1.243). Catalysed by lauroyl-Kdo2-lipid IVA myristoyltransferase: ECNIH3_12980.

Glycolysis (Embden-Meyerhof pathway), glucose => pyruvate (module M00001, complete in this genome)
1) alpha-D-Glucose <=> alpha-D-Glucose 6-phosphate. ATP + alpha-D-Glucose <=> ADP + alpha-D-Glucose 6-phosphate (R01786, EC 2.7.1.2). Catalysed by glucokinase: glk (ECNIH3_15355).
2) alpha-D-Glucose 6-phosphate <=> D-Fructose 6-phosphate. Reaction R13199 (pgi), as in step 9 of module M00004.
3) D-Fructose 6-phosphate <=> D-Fructose 1,6-bisphosphate. ATP + D-Fructose 6-phosphate <=> ADP + D-Fructose 1,6-bisphosphate (R00756, EC 2.7.1.11). Catalysed by 6-phosphofructokinase 1: ECNIH3_21620; 6-phosphofructokinase 2: ECNIH3_08830.
4) D-Fructose 1,6-bisphosphate <=> Glycerone phosphate + D-Glyceraldehyde 3-phosphate (R01068, EC 4.1.2.13). Catalysed by fructose-bisphosphate aldolase, class II: ECNIH3_01885, ECNIH3_17890; fructose-bisphosphate aldolase, class I: ECNIH3_14285.
5) Glycerone phosphate <=> D-Glyceraldehyde 3-phosphate. D-Glyceraldehyde 3-phosphate <=> Glycerone phosphate (R01015, EC 5.3.1.1). Catalysed by triosephosphate isomerase (TIM): ECNIH3_21600.
6) D-Glyceraldehyde 3-phosphate <=> 3-Phospho-D-glyceroyl phosphate. D-Glyceraldehyde 3-phosphate + Orthophosphate + NAD+ <=> 3-Phospho-D-glyceroyl phosphate + NADH + H+ (R01061, EC 1.2.1.12). Catalysed by glyceraldehyde 3-phosphate dehydrogenase (phosphorylating): ECNIH3_08585, ECNIH3_12615.
7) 3-Phospho-D-glyceroyl phosphate <=> 3-Phospho-D-glycerate. ATP + 3-Phospho-D-glycerate <=> ADP + 3-Phospho-D-glyceroyl phosphate (R01512, EC 2.7.2.3). Catalysed by phosphoglycerate kinase: ECNIH3_17895.
8) 3-Phospho-D-glycerate <=> 2-Phospho-D-glycerate. 2-Phospho-D-glycerate <=> 3-Phospho-D-glycerate (R01518, EC 5.4.2.11, 5.4.2.12). Catalysed by 2,3-bisphosphoglycerate-dependent phosphoglycerate mutase: gpmA (ECNIH3_06540); 2,3-bisphosphoglycerate-independent phosphoglycerate mutase: ECNIH3_00930; 2,3-bisphosphoglycerate-dependent phosphoglycerate mutase: ECNIH3_03305.
9) 2-Phospho-D-glycerate <=> Phosphoenolpyruvate. 2-Phospho-D-glycerate <=> Phosphoenolpyruvate + H2O (R00658, EC 4.2.1.11). Catalysed by enolase 1/2/3: eno (ECNIH3_17110).
10) Phosphoenolpyruvate <=> Pyruvate. ATP + Pyruvate <=> ADP + Phosphoenolpyruvate (R00200, EC 2.7.1.40). Catalysed by pyruvate kinase: ECNIH3_09115, ECNIH3_12975.

Lysine biosynthesis, succinyl-DAP pathway, aspartate => lysine (module M00016, complete in this genome)
1) L-Aspartate <=> 4-Phospho-L-aspartate. ATP + L-Aspartate <=> ADP + 4-Phospho-L-aspartate (R00480, EC 2.7.2.4). Catalysed by aspartate kinase: ECNIH3_01590; bifunctional aspartokinase / homoserine dehydrogenase 1: thrA (ECNIH3_03330); bifunctional aspartokinase / homoserine dehydrogenase 2: metL (ECNIH3_21510).
2) 4-Phospho-L-aspartate <=> L-Aspartate 4-semialdehyde. L-Aspartate 4-semialdehyde + Orthophosphate + NADP+ <=> 4-Phospho-L-aspartate + NADPH + H+ (R02291, EC 1.2.1.11). Catalysed by aspartate-semialdehyde dehydrogenase: ECNIH3_20560.
3) L-Aspartate 4-semialdehyde <=> (2S,4S)-4-Hydroxy-2,3,4,5-tetrahydrodipicolinate. L-Aspartate 4-semialdehyde + Pyruvate <=> (2S,4S)-4-Hydroxy-2,3,4,5-tetrahydrodipicolinate + H2O (R10147, EC 4.3.3.7). Catalysed by 4-hydroxy-tetrahydrodipicolinate synthase: ECNIH3_15640.
4) (2S,4S)-4-Hydroxy-2,3,4,5-tetrahydrodipicolinate <=> 2,3,4,5-Tetrahydrodipicolinate. 2,3,4,5-Tetrahydrodipicolinate + NAD+ + H2O <=> (2S,4S)-4-Hydroxy-2,3,4,5-tetrahydrodipicolinate + NADH + H+ (R04198, EC 1.17.1.8). Catalysed by 4-hydroxy-tetrahydrodipicolinate reductase: ECNIH3_03430. Alternatively: 2,3,4,5-Tetrahydrodipicolinate + NADP+ + H2O <=> (2S,4S)-4-Hydroxy-2,3,4,5-tetrahydrodipicolinate + NADPH + H+ (R04199, EC 1.17.1.8). Catalysed by 4-hydroxy-tetrahydrodipicolinate reductase: ECNIH3_03430.
5) 2,3,4,5-Tetrahydrodipicolinate <=> N-Succinyl-2-L-amino-6-oxoheptanedioate. Succinyl-CoA + 2,3,4,5-Tetrahydrodipicolinate + H2O <=> CoA + N-Succinyl-2-L-amino-6-oxoheptanedioate (R04365, EC 2.3.1.117). Catalysed by 2,3,4,5-tetrahydropyridine-2,6-dicarboxylate N-succinyltransferase: dapD (ECNIH3_04035).
6) N-Succinyl-2-L-amino-6-oxoheptanedioate <=> N-Succinyl-LL-2,6-diaminoheptanedioate. N-Succinyl-LL-2,6-diaminoheptanedioate + 2-Oxoglutarate <=> N-Succinyl-2-L-amino-6-oxoheptanedioate + L-Glutamate (R04475, EC 2.6.1.17). Catalysed by acetylornithine/N-succinyldiaminopimelate aminotransferase: argD (ECNIH3_20290).
7) N-Succinyl-LL-2,6-diaminoheptanedioate <=> LL-2,6-Diaminoheptanedioate. N-Succinyl-LL-2,6-diaminoheptanedioate + H2O <=> Succinate + LL-2,6-Diaminoheptanedioate (R02734, EC 3.5.1.18). Catalysed by succinyl-diaminopimelate desuccinylase: ECNIH3_15605.
8) LL-2,6-Diaminoheptanedioate <=> meso-2,6-Diaminoheptanedioate (R02735, EC 5.1.1.7). Catalysed by diaminopimelate epimerase: dapF (ECNIH3_01095).
9) meso-2,6-Diaminoheptanedioate <=> L-Lysine. meso-2,6-Diaminoheptanedioate <=> L-Lysine + CO2 (R00451, EC 4.1.1.20). Catalysed by diaminopimelate decarboxylase: ECNIH3_17395.

Methionine biosynthesis, aspartate => homoserine => methionine (module M00017, complete in this genome)
1) L-Aspartate <=> 4-Phospho-L-aspartate. Reaction R00480 (ECNIH3_01590, thrA, metL), as in step 1 of module M00016.
2) 4-Phospho-L-aspartate <=> L-Aspartate 4-semialdehyde. Reaction R02291 (ECNIH3_20560), as in step 2 of module M00016.
3) L-Aspartate 4-semialdehyde <=> L-Homoserine. L-Homoserine + NAD+ <=> L-Aspartate 4-semialdehyde + NADH + H+ (R01773, EC 1.1.1.3). Catalysed by bifunctional aspartokinase / homoserine dehydrogenase 1: thrA; bifunctional aspartokinase / homoserine dehydrogenase 2: metL. Alternatively: L-Homoserine + NADP+ <=> L-Aspartate 4-semialdehyde + NADPH + H+ (R01775, EC 1.1.1.3). Catalysed by bifunctional aspartokinase / homoserine dehydrogenase 1: thrA; bifunctional aspartokinase / homoserine dehydrogenase 2: metL.
4) L-Homoserine <=> O-Succinyl-L-homoserine. Succinyl-CoA + L-Homoserine <=> CoA + O-Succinyl-L-homoserine (R01777, EC 2.3.1.46). Catalysed by homoserine O-succinyltransferase/O-acetyltransferase: ECNIH3_01530.
5) O-Succinyl-L-homoserine <=> L-Cystathionine. O-Succinyl-L-homoserine + L-Cysteine <=> L-Cystathionine + Succinate (R03260, EC 2.5.1.48). Catalysed by cystathionine gamma-synthase: ECNIH3_21515.
6) From the product of step 3: L-Homoserine <=> O-Phospho-L-homoserine. ATP + L-Homoserine <=> ADP + O-Phospho-L-homoserine (R01771, EC 2.7.1.39). Catalysed by homoserine kinase: ECNIH3_03335.
7) O-Phospho-L-homoserine <=> L-Cystathionine. Reaction R13363. No gene is listed for this step.
8) L-Cystathionine <=> L-Homocysteine. L-Cystathionine + H2O <=> L-Homocysteine + Ammonia + Pyruvate (R01286, EC 4.4.1.13). Catalysed by cysteine-S-conjugate beta-lyase: ECNIH3_18320; cysteine-S-conjugate beta-lyase: ECNIH3_09525, ECNIH3_19220.
9) L-Homocysteine <=> L-Methionine. 5-Methyltetrahydrofolate + L-Homocysteine <=> Tetrahydrofolate + L-Methionine (R00946, EC 2.1.1.13). Catalysed by 5-methyltetrahydrofolate--homocysteine methyltransferase: metH (ECNIH3_01555). Alternatively: 5-Methyltetrahydropteroyltri-L-glutamate + L-Homocysteine <=> Tetrahydropteroyltri-L-glutamate + L-Methionine (R04405, EC 2.1.1.14). Catalysed by 5-methyltetrahydropteroyltriglutamate--homocysteine methyltransferase: ECNIH3_01175, ECNIH3_10210.

Pimeloyl-ACP biosynthesis, BioC-BioH pathway, malonyl-ACP => pimeloyl-ACP (module M00572, complete in this genome)
1) Malonyl-[acyl-carrier protein] <=> Malonyl-[acp] methyl ester. S-Adenosyl-L-methionine + Malonyl-[acyl-carrier protein] <=> S-Adenosyl-L-homocysteine + Malonyl-[acp] methyl ester (R09543, EC 2.1.1.197). Catalysed by malonyl-CoA O-methyltransferase: ECNIH3_06655.
